Tropane, piperidine and pyridine alkaloid biosynthesis in Aggregatibacter aphrophilus (strain NJ8700)
Subsystem of Path2Models BMID000000140465, a genome-scale metabolic model of Aggregatibacter aphrophilus (strain NJ8700). It holds 2 reactions and 5 genes.
The model assigns no subsystems; reactions are grouped by the KEGG pathway of their KEGG reaction, so a group may be only a fragment of its pathway. Arrows are two-way because the pipeline did not curate directions.

- 2-oxoglutarate + L-phenylalanine ⇌ keto-phenylpyruvate + L-glutamate in the intracellular. L-Phenylalanine:2-oxoglutarate aminotransferase (EC 2.6.1.1, 2.6.1.24, 2.6.1.42, 2.6.1.5, 2.6.1.57, 2.6.1.58, 2.6.1.60, 2.6.1.7, 2.6.1.9), encoded by NT05HA_1255 or NT05HA_1304 or NT05HA_1775 or NT05HA_0782 or MetaCyc_GHVL_763_MONOMER.
- pyruvate + L-phenylalanine ⇌ keto-phenylpyruvate + L-alanine zwitterion in the intracellular. L-phenylalanine:pyruvate aminotransferase (EC 2.6.1.58), encoded by NT05HA_0782 or NT05HA_1255 or NT05HA_1304 or NT05HA_1775.

Genes: NT05HA_1255, NT05HA_1304, NT05HA_1775, NT05HA_0782, MetaCyc_GHVL_763_MONOMER